Glycine, serine and threonine metabolism in Veillonella parvula HSIVP1
Subsystem of 1316254.3 (emmamglass/PATHGENN), a genome-scale metabolic model of Veillonella parvula HSIVP1. It holds 15 reactions and 19 genes.
The model file names no subsystems; reactions are grouped by the subsystem or pathway that their identifiers have in BiGG, VMH, KEGG or MetaCyc, so a group may be only a fragment of its pathway.
The model names genes by KEGG entries, such as tpe:Tpen_1824. These are probably homologs, not this organism's own genes.

1. dihydrolipoylprotein:NAD+ oxidoreductase (rxn30386_c), EC 1.8.1.4
   Dihydrolipolprotein + NAD ⇌ Lipoylprotein + NADH + H+  (cytosol)
   Genes: tpe:Tpen_1824

2. D-Glycerate Dehydrogenase (rxn27943_c), EC 1.1.1.26, 1.1.1.29, 1.1.1.81
   Glycerate + NAD ⇌ Hydroxypyruvate + NADH + H+  (cytosol)
   Genes: vpr:Vpar_1278 or vdn:NCTC11831_00239

3. L-O-Phosphoserine phosphohydrolase (rxn30983_c), EC 3.1.3.3
   phosphoserine + H2O → Phosphate + L-Serine  (cytosol)
   Genes: tlt:OCC_07581

4. L-Serine Ammonia-Lyase (rxn32961_c), EC 4.2.1.13, 4.3.1.17, 4.3.1.19
   L-Serine → NH3 + Pyruvate  (cytosol)
   Genes: vpr:Vpar_1440 or vpr:Vpar_1522 or vpr:Vpar_1523

5. 5,10-Methylenetetrahydrofolate:glycine hydroxymethyltransferase (rxn38130_c), EC 2.1.2.1
   L-Serine + Tetrahydrofolate ⇌ H2O + Glycine + 5-10-Methylenetetrahydrofolate  (cytosol)
   Genes: vpr:Vpar_1093

6. Tryptophan Synthase (rxn33994_c), EC 4.2.1.20
   L-Serine + Indoleglycerol phosphate ⇌ H2O + L-Tryptophan + Glyceraldehyde3-phosphate  (cytosol)
   Genes: vdn:NCTC11831_00164 or vpr:Vpar_0162

7. Cdp-Diacylglycerol:L-Serine 3-Phosphatidyltransferase (rxn06044_c), EC 2.7.8.8
   L-Serine + CDP-diacylglycerol ⇌ CMP + H+ + ps_BS  (cytosol)
   Genes: vpr:Vpar_1051

8. R09800 (rxn16641_c), EC 3.5.4.44
   Ectoine + H2O ⇌ (2S)-2-acetamido-4-aminobutanoate  (cytosol)
   Genes: hxa:Halxa_0592 or htq:FRZ44_08400

9. Homoserine Dehydrogenase (rxn27933_c), EC 1.1.1.3
   L-Homoserine + NAD ⇌ NADH + H+ + L-Aspartate4-semialdehyde  (cytosol)
   Genes: vpr:Vpar_0899

10. Aspartate-Semialdehyde Dehydrogenase (rxn33374_c), EC 1.2.1.11
   4-Phospho-L-aspartate + NADPH + H+ ⇌ L-Aspartate4-semialdehyde + NADP + Phosphate  (cytosol)
   Genes: kci:CKCE_0405 or vpr:Vpar_0929

11. Homoserine Dehydrogenase (rxn27932_c), EC 1.1.1.3
   NADP + L-Homoserine ⇌ NADPH + H+ + L-Aspartate4-semialdehyde  (cytosol)
   Genes: vpr:Vpar_0899

12. Aspartate Kinase (rxn27724_c), EC 2.7.2.4
   ATP + L-Aspartate ⇌ ADP + 4-Phospho-L-aspartate  (cytosol)
   Genes: vpr:Vpar_1126

13. ATP:L-homoserine O-phosphotransferase (rxn38153_c), EC 2.7.1.39
   ATP + L-Homoserine → ADP + H+ + O-Phospho-L-homoserine  (cytosol)
   Genes: vpr:Vpar_0900

14. O-Phospho-L-homoserine phospho-lyase (adding water) (rxn31088_c), EC 4.2.3.1, 4.2.99.2
   O-Phospho-L-homoserine + H2O → Phosphate + L-Threonine  (cytosol)
   Genes: vpr:Vpar_1282

15. L-serine dehydratase (rxn30143_c), EC 4.3.1.19
   L-Threonine → NH3 + 2-Oxobutyrate  (cytosol)
   Genes: vpr:Vpar_1440